AGORA2 Acinetobacter baumannii OIFC110: Fatty acid synthesis (part 1 of 2)
Organism: Acinetobacter baumannii OIFC110
131 reactions and 29 genes.

1. 10-methyl-trans-undec-2-enoyl-ACPNAD+ oxidoreductase (A-specific), EC 1.3.1.9
   10-methyl-trans-undec-2-enoyl-ACP + proton + Nicotinamide adenine dinucleotide - reduced → 10-methyl-undecanoyl-ACP + Nicotinamide adenine dinucleotide  (cytosol)
   Genes: ACIN5110_RS09540
   MetaNetX MNXR27722

2. 10-methyl-undecanoyl-ACPmalonyl-[acyl-carrier-protein] C-acyltransferase (decarboxylating), EC 2.3.1.41
   10-methyl-undecanoyl-ACP + proton + Malonyl-[acyl-carrier protein] → 12-methyl-3-oxo-tridecanoyl-ACP + acyl carrier protein + Carbon dioxide  (cytosol)
   Genes: ACIN5110_RS12145 and unknown gene
   MetaNetX MNXR47572

3. 12-methyl-3-oxo-tridecanoyl-ACPNADP+ oxidoreductase, EC 1.1.1.100
   12-methyl-3-oxo-tridecanoyl-ACP + proton + Nicotinamide adenine dinucleotide phosphate - reduced ⇌ 12-methyl-3-hydroxy-tridecanoyl-ACP + Nicotinamide adenine dinucleotide phosphate  (cytosol)
   Genes: ACIN5110_RS06200 or ACIN5110_RS21620 or ACIN5110_RS06135 or ACIN5110_RS17500 or ACIN5110_RS17075 or ACIN5110_RS20735
   MetaNetX MNXR27700

4. Fatty-acyl-ACP synthase (n-C14:0ACP), reversed
   acyl carrier protein + Carbon dioxide + Water + Myristoyl-ACP (n-C14:0ACP) + 2 Nicotinamide adenine dinucleotide phosphate → Dodecanoyl-ACP (n-C12:0ACP) + 3 proton + Malonyl-[acyl-carrier protein] + 2 Nicotinamide adenine dinucleotide phosphate - reduced  (cytosol)
   MetaNetX MNXR55397

5. 3-oxoacyl-[acyl-carrier-protein] synthase (n-C14:0), EC 2.3.1.41
   Dodecanoyl-ACP (n-C12:0ACP) + proton + Malonyl-[acyl-carrier protein] → 3-Oxotetradecanoyl-[acyl-carrier protein] + acyl carrier protein + Carbon dioxide  (cytosol)
   Genes: (unknown gene and ACIN5110_RS12145) or (ACIN5110_RS15450 or ACIN5110_RS17705)
   MetaNetX MNXR81382

6. 3-oxoacyl-[acyl-carrier-protein] reductase (n-C14:0), EC 1.1.1.100
   3-Oxotetradecanoyl-[acyl-carrier protein] + proton + Nicotinamide adenine dinucleotide phosphate - reduced ⇌ (R)-3-Hydroxytetradecanoyl-[acyl-carrier protein] + Nicotinamide adenine dinucleotide phosphate  (cytosol)
   Genes: ACIN5110_RS06135 or ACIN5110_RS21620 or ACIN5110_RS06200 or ACIN5110_RS20735 or ACIN5110_RS17075 or ACIN5110_RS17500
   MetaNetX MNXR68185

7. 3-hydroxyacyl-[acyl-carrier-protein] dehydratase (n-C14:0), EC 4.2.1.59
   (R)-3-Hydroxytetradecanoyl-[acyl-carrier protein] → Water + trans-Tetradec-2-enoyl-[acyl-carrier protein]  (cytosol)
   MetaNetX MNXR68170

8. enoyl-[acyl-carrier-protein] reductase (NADH) (n-C14:0), EC 1.3.1.9
   proton + Nicotinamide adenine dinucleotide - reduced + trans-Tetradec-2-enoyl-[acyl-carrier protein] → Myristoyl-ACP (n-C14:0ACP) + Nicotinamide adenine dinucleotide  (cytosol)
   Genes: ACIN5110_RS09540
   MetaNetX MNXR68773

9. 3-oxoacyl-[acyl-carrier-protein] synthase (n-C16:0), EC 2.3.1.41
   proton + Malonyl-[acyl-carrier protein] + Myristoyl-ACP (n-C14:0ACP) → 3-Oxohexadecanoyl-[acyl-carrier protein] + acyl carrier protein + Carbon dioxide  (cytosol)
   Genes: (unknown gene and ACIN5110_RS12145) or (ACIN5110_RS15450 or ACIN5110_RS17705)
   MetaNetX MNXR81383

10. 3-oxoacyl-[acyl-carrier-protein] reductase (n-C16:0), EC 1.1.1.100
   3-Oxohexadecanoyl-[acyl-carrier protein] + proton + Nicotinamide adenine dinucleotide phosphate - reduced ⇌ R-3-hydroxypalmitoyl-[acyl-carrier protein] + Nicotinamide adenine dinucleotide phosphate  (cytosol)
   Genes: ACIN5110_RS20735 or ACIN5110_RS17075 or ACIN5110_RS17500 or ACIN5110_RS06135 or ACIN5110_RS21620 or ACIN5110_RS06200
   MetaNetX MNXR68186

11. 3-oxoacyl-[acyl-carrier-protein] synthase (n-C10:0), EC 2.3.1.41
   proton + Malonyl-[acyl-carrier protein] + Octanoyl-ACP (n-C8:0ACP) → 3-Oxodecanoyl-[acyl-carrier protein] + acyl carrier protein + Carbon dioxide  (cytosol)
   Genes: (ACIN5110_RS12145 and unknown gene) or (ACIN5110_RS17705 or ACIN5110_RS15450)
   MetaNetX MNXR81380

12. 3-oxoacyl-[acyl-carrier-protein] reductase (n-C10:0), EC 1.1.1.100
   3-Oxodecanoyl-[acyl-carrier protein] + proton + Nicotinamide adenine dinucleotide phosphate - reduced ⇌ (R)-3-Hydroxydecanoyl-[acyl-carrier protein] + Nicotinamide adenine dinucleotide phosphate  (cytosol)
   Genes: ACIN5110_RS17500 or ACIN5110_RS17075 or ACIN5110_RS20735 or ACIN5110_RS06200 or ACIN5110_RS21620 or ACIN5110_RS06135
   MetaNetX MNXR68183

13. 3-hydroxyacyl-[acyl-carrier-protein] dehydratase (n-C10:0), EC 4.2.1.59
   (R)-3-Hydroxydecanoyl-[acyl-carrier protein] → Water + trans-Dec-2-enoyl-[acyl-carrier protein]  (cytosol)
   MetaNetX MNXR68167

14. enoyl-[acyl-carrier-protein] reductase (NADH) (n-C10:0), EC 1.3.1.9
   proton + Nicotinamide adenine dinucleotide - reduced + trans-Dec-2-enoyl-[acyl-carrier protein] → Decanoyl-ACP (n-C10:0ACP) + Nicotinamide adenine dinucleotide  (cytosol)
   Genes: ACIN5110_RS09540
   MetaNetX MNXR68768

15. 3-oxoacyl-[acyl-carrier-protein] synthase (n-C12:0), EC 2.3.1.41
   Decanoyl-ACP (n-C10:0ACP) + proton + Malonyl-[acyl-carrier protein] → 3-Oxododecanoyl-[acyl-carrier protein] + acyl carrier protein + Carbon dioxide  (cytosol)
   Genes: (ACIN5110_RS12145 and unknown gene) or (ACIN5110_RS15450 or ACIN5110_RS17705)
   MetaNetX MNXR81381

16. 3-oxoacyl-[acyl-carrier-protein] reductase (n-C12:0), EC 1.1.1.100
   3-Oxododecanoyl-[acyl-carrier protein] + proton + Nicotinamide adenine dinucleotide phosphate - reduced ⇌ (R)-3-Hydroxydodecanoyl-[acyl-carrier protein] + Nicotinamide adenine dinucleotide phosphate  (cytosol)
   Genes: ACIN5110_RS21620 or ACIN5110_RS06200 or ACIN5110_RS06135 or ACIN5110_RS17500 or ACIN5110_RS17075 or ACIN5110_RS20735
   MetaNetX MNXR68184

17. 3-hydroxyacyl-[acyl-carrier-protein] dehydratase (n-C12:0), EC 4.2.1.59
   (R)-3-Hydroxydodecanoyl-[acyl-carrier protein] → Water + trans-Dodec-2-enoyl-[acyl-carrier protein]  (cytosol)
   MetaNetX MNXR68168

18. enoyl-[acyl-carrier-protein] reductase (NADH) (n-C12:0), EC 1.3.1.9
   proton + Nicotinamide adenine dinucleotide - reduced + trans-Dodec-2-enoyl-[acyl-carrier protein] → Dodecanoyl-ACP (n-C12:0ACP) + Nicotinamide adenine dinucleotide  (cytosol)
   Genes: ACIN5110_RS09540
   MetaNetX MNXR68770

19. 10-methyl-dodecanoyl-ACPmalonyl-[acyl-carrier-protein] C-acyltransferase (decarboxylating), EC 2.3.1.41
   10-methyl-dodecanoyl-ACP + proton + Malonyl-[acyl-carrier protein] → 12-methyl-3-oxo-tetra-decanoyl-ACP + acyl carrier protein + Carbon dioxide  (cytosol)
   Genes: unknown gene and ACIN5110_RS12145
   MetaNetX MNXR47558

20. 12-methyl-3-oxo-tetra-decanoyl-ACPNADP+ oxidoreductase, EC 1.1.1.100
   12-methyl-3-oxo-tetra-decanoyl-ACP + proton + Nicotinamide adenine dinucleotide phosphate - reduced ⇌ 12-methyl-3-hydroxy-tetra-decanoyl-ACP + Nicotinamide adenine dinucleotide phosphate  (cytosol)
   Genes: ACIN5110_RS17075 or ACIN5110_RS20735 or ACIN5110_RS17500 or ACIN5110_RS06135 or ACIN5110_RS06200 or ACIN5110_RS21620
   MetaNetX MNXR27650

21. 12-methyl-3-hydroxy-tetra-decanoyl-ACP hydro-lyase, EC 4.2.1.59
   12-methyl-3-hydroxy-tetra-decanoyl-ACP → 12-methyl-trans-tetra-dec-2-enoyl-ACP + Water  (cytosol)
   MetaNetX MNXR27651

22. 12-methyl-trans-tetra-dec-2-enoyl-ACPNAD+ oxidoreductase (A-specific), EC 1.3.1.9
   12-methyl-trans-tetra-dec-2-enoyl-ACP + proton + Nicotinamide adenine dinucleotide - reduced → 12-methyl-tetra-decanoyl-ACP + Nicotinamide adenine dinucleotide  (cytosol)
   Genes: ACIN5110_RS09540
   MetaNetX MNXR27711

23. 12-methyl-tetra-decanoyl-ACPmalonyl-[acyl-carrier-protein] C-acyltransferase (decarboxylating), EC 2.3.1.41
   12-methyl-tetra-decanoyl-ACP + proton + Malonyl-[acyl-carrier protein] → 14-methyl-3-oxo-hexa-decanoyl-ACP + acyl carrier protein + Carbon dioxide  (cytosol)
   Genes: unknown gene and ACIN5110_RS12145
   MetaNetX MNXR47559

24. 14-methyl-3-oxo-hexa-decanoyl-ACPNADP+ oxidoreductase, EC 1.1.1.100
   14-methyl-3-oxo-hexa-decanoyl-ACP + proton + Nicotinamide adenine dinucleotide phosphate - reduced ⇌ 14-methyl-3-hydroxy-hexa-decanoyl-ACP + Nicotinamide adenine dinucleotide phosphate  (cytosol)
   Genes: ACIN5110_RS17075 or ACIN5110_RS20735 or ACIN5110_RS17500 or ACIN5110_RS06135 or ACIN5110_RS21620 or ACIN5110_RS06200
   MetaNetX MNXR27654

25. 14-methyl-3-hydroxy-hexa-decanoyl-ACP hydro-lyase, EC 4.2.1.59
   14-methyl-3-hydroxy-hexa-decanoyl-ACP → 14-methyl-trans-hexa-dec-2-enoyl-ACP + Water  (cytosol)
   MetaNetX MNXR27655

26. 14-methyl-trans-hexa-dec-2-enoyl-ACPNAD+ oxidoreductase (A-specific), EC 1.3.1.9
   14-methyl-trans-hexa-dec-2-enoyl-ACP + proton + Nicotinamide adenine dinucleotide - reduced → 14-methyl-hexa-decanoyl-ACP + Nicotinamide adenine dinucleotide  (cytosol)
   Genes: ACIN5110_RS09540
   MetaNetX MNXR27712

27. 11-methyl-dodecanoyl-ACPmalonyl-[acyl-carrier-protein] C-acyltransferase (decarboxylating), EC 2.3.1.41
   11-methyl-dodecanoyl-ACP + proton + Malonyl-[acyl-carrier protein] → 13-methyl-3-oxo-tetra-decanoyl-ACP + acyl carrier protein + Carbon dioxide  (cytosol)
   Genes: unknown gene and ACIN5110_RS12145
   MetaNetX MNXR47565

28. 13-methyl-3-oxo-tetra-decanoyl-ACPNADP+ oxidoreductase, EC 1.1.1.100
   13-methyl-3-oxo-tetra-decanoyl-ACP + proton + Nicotinamide adenine dinucleotide phosphate - reduced ⇌ 13-methyl-3-hydroxy-tetra-decanoyl-ACP + Nicotinamide adenine dinucleotide phosphate  (cytosol)
   Genes: ACIN5110_RS17075 or ACIN5110_RS20735 or ACIN5110_RS17500 or ACIN5110_RS06135 or ACIN5110_RS21620 or ACIN5110_RS06200
   MetaNetX MNXR27675

29. 13-methyl-3-hydroxy-tetra-decanoyl-ACP hydro-lyase, EC 4.2.1.59
   13-methyl-3-hydroxy-tetra-decanoyl-ACP → 13-methyl-trans-tetra-dec-2-enoyl-ACP + Water  (cytosol)
   MetaNetX MNXR27676

30. 13-methyl-trans-tetra-dec-2-enoyl-ACPNAD+ oxidoreductase (A-specific), EC 1.3.1.9
   13-methyl-trans-tetra-dec-2-enoyl-ACP + proton + Nicotinamide adenine dinucleotide - reduced → 13-methyl-tetra-decanoyl-ACP + Nicotinamide adenine dinucleotide  (cytosol)
   Genes: ACIN5110_RS09540
   MetaNetX MNXR27717

31. 13-methyl-tetra-decanoyl-ACPmalonyl-[acyl-carrier-protein] C-acyltransferase (decarboxylating), EC 2.3.1.41
   13-methyl-tetra-decanoyl-ACP + proton + Malonyl-[acyl-carrier protein] → 15-methyl-3-oxo-hexa-decanoyl-ACP + acyl carrier protein + Carbon dioxide  (cytosol)
   Genes: unknown gene and ACIN5110_RS12145
   MetaNetX MNXR47566

32. 15-methyl-3-oxo-hexa-decanoyl-ACPNADP+ oxidoreductase, EC 1.1.1.100
   15-methyl-3-oxo-hexa-decanoyl-ACP + proton + Nicotinamide adenine dinucleotide phosphate - reduced ⇌ 15-methyl-3-hydroxy-hexa-decanoyl-ACP + Nicotinamide adenine dinucleotide phosphate  (cytosol)
   Genes: ACIN5110_RS17500 or ACIN5110_RS17075 or ACIN5110_RS20735 or ACIN5110_RS06200 or ACIN5110_RS21620 or ACIN5110_RS06135
   MetaNetX MNXR27679

33. 15-methyl-3-hydroxy-hexa-decanoyl-ACP hydro-lyase, EC 4.2.1.59
   15-methyl-3-hydroxy-hexa-decanoyl-ACP → 15-methyl-trans-hexa-dec-2-enoyl-ACP + Water  (cytosol)
   MetaNetX MNXR27680

34. 15-methyl-trans-hexa-dec-2-enoyl-ACPNAD+ oxidoreductase (A-specific), EC 1.3.1.9
   15-methyl-trans-hexa-dec-2-enoyl-ACP + proton + Nicotinamide adenine dinucleotide - reduced → 15-methyl-hexa-decanoyl-ACP + Nicotinamide adenine dinucleotide  (cytosol)
   Genes: ACIN5110_RS09540
   MetaNetX MNXR27718

35. 12-methyl-tridecanoyl-ACPmalonyl-[acyl-carrier-protein] C-acyltransferase (decarboxylating), EC 2.3.1.41
   12-methyl-tridecanoyl-ACP + proton + Malonyl-[acyl-carrier protein] → 14-methyl-3-oxo-pentadecanoyl-ACP + acyl carrier protein + Carbon dioxide  (cytosol)
   Genes: unknown gene and ACIN5110_RS12145
   MetaNetX MNXR47573

36. 14-methyl-3-oxo-pentadecanoyl-ACPNADP+ oxidoreductase, EC 1.1.1.100
   14-methyl-3-oxo-pentadecanoyl-ACP + proton + Nicotinamide adenine dinucleotide phosphate - reduced ⇌ 14-methyl-3-hydroxy-pentadecanoyl-ACP + Nicotinamide adenine dinucleotide phosphate  (cytosol)
   Genes: ACIN5110_RS17075 or ACIN5110_RS20735 or ACIN5110_RS17500 or ACIN5110_RS06135 or ACIN5110_RS06200 or ACIN5110_RS21620
   MetaNetX MNXR27704

37. 3-oxoacyl-[acyl-carrier-protein] synthase (n-C18:0), EC 2.3.1.41
   proton + Malonyl-[acyl-carrier protein] + Palmitoyl-ACP (n-C16:0ACP) → 3-Oxooctadecanoyl-[acyl-carrier protein] + acyl carrier protein + Carbon dioxide  (cytosol)
   Genes: ACIN5110_RS12145 and unknown gene
   MetaNetX MNXR79893

38. 3-oxoacyl-[acyl-carrier-protein] reductase (n-C18:0), EC 1.1.1.100
   3-Oxooctadecanoyl-[acyl-carrier protein] + proton + Nicotinamide adenine dinucleotide phosphate - reduced ⇌ (R)-3-Hydroxyoctadecanoyl-[acyl-carrier protein] + Nicotinamide adenine dinucleotide phosphate  (cytosol)
   Genes: ACIN5110_RS06200 or ACIN5110_RS21620 or ACIN5110_RS06135 or ACIN5110_RS17500 or ACIN5110_RS20735 or ACIN5110_RS17075
   MetaNetX MNXR27735

39. 3-hydroxyacyl-[acyl-carrier-protein] dehydratase (n-C18:0), EC 4.2.1.59
   (R)-3-Hydroxyoctadecanoyl-[acyl-carrier protein] → Water + trans-octadec-2-enoyl-[acyl-carrier protein]  (cytosol)
   MetaNetX MNXR27736

40. enoyl-[acyl-carrier-protein] reductase (NADH) (n-C18:0), EC 1.3.1.9
   proton + Nicotinamide adenine dinucleotide - reduced + trans-octadec-2-enoyl-[acyl-carrier protein] → Nicotinamide adenine dinucleotide + Octadecanoyl-ACP (n-C18:0ACP)  (cytosol)
   Genes: ACIN5110_RS09540
   MetaNetX MNXR27738

41. 2-methylpropionyl-ACPmalonyl-[acyl-carrier-protein] C-acyltransferase (decarboxylating), EC 2.3.1.41
   2-methylpropionyl-ACP,isobutyryl-ACP + proton + Malonyl-[acyl-carrier protein] → 4-methyl-3-oxo-pentanoyl-ACP + acyl carrier protein + Carbon dioxide  (cytosol)
   Genes: ACIN5110_RS12145 and unknown gene
   MetaNetX MNXR47568

42. 4-methyl-3-oxo-pentanoyl-ACPNADP+ oxidoreductase, EC 1.1.1.100
   4-methyl-3-oxo-pentanoyl-ACP + proton + Nicotinamide adenine dinucleotide phosphate - reduced ⇌ 4-methyl-3-hydroxy-pentanoyl-ACP + Nicotinamide adenine dinucleotide phosphate  (cytosol)
   Genes: ACIN5110_RS17500 or ACIN5110_RS17075 or ACIN5110_RS20735 or ACIN5110_RS06200 or ACIN5110_RS21620 or ACIN5110_RS06135
   MetaNetX MNXR27684

43. 3-methylbutanoyl-ACPmalonyl-[acyl-carrier-protein] C-acyltransferase (decarboxylating), EC 2.3.1.41
   3-methylbutanoyl-ACP,isovaleryl-ACP + proton + Malonyl-[acyl-carrier protein] → 5-methyl-3-oxo-hexanoyl-ACP + acyl carrier protein + Carbon dioxide  (cytosol)
   Genes: unknown gene and ACIN5110_RS12145
   MetaNetX MNXR47561

44. 5-methyl-3-oxo-hexanoyl-ACPNADP+ oxidoreductase, EC 1.1.1.100
   5-methyl-3-oxo-hexanoyl-ACP + proton + Nicotinamide adenine dinucleotide phosphate - reduced ⇌ 5-methyl-3-hydroxy-hexanoyl-ACP + Nicotinamide adenine dinucleotide phosphate  (cytosol)
   Genes: ACIN5110_RS20735 or ACIN5110_RS17075 or ACIN5110_RS17500 or ACIN5110_RS06135 or ACIN5110_RS06200 or ACIN5110_RS21620
   MetaNetX MNXR27659

45. 5-methyl-3-hydroxy-hexanoyl-ACP hydro-lyase, EC 4.2.1.59
   5-methyl-3-hydroxy-hexanoyl-ACP → 5-methyl-trans-hex-2-enoyl-ACP + Water  (cytosol)
   MetaNetX MNXR27660

46. 5-methyl-trans-hex-2-enoyl-ACPNAD+ oxidoreductase (A-specific), EC 1.3.1.9
   5-methyl-trans-hex-2-enoyl-ACP + proton + Nicotinamide adenine dinucleotide - reduced → 5-methyl-hexanoyl-ACP + Nicotinamide adenine dinucleotide  (cytosol)
   Genes: ACIN5110_RS09540
   MetaNetX MNXR27713

47. 5-methyl-hexanoyl-ACPmalonyl-[acyl-carrier-protein] C-acyltransferase (decarboxylating), EC 2.3.1.41
   5-methyl-hexanoyl-ACP + proton + Malonyl-[acyl-carrier protein] → 7-methyl-3-oxo-octanoyl-ACP + acyl carrier protein + Carbon dioxide  (cytosol)
   Genes: unknown gene and ACIN5110_RS12145
   MetaNetX MNXR47562

48. 7-methyl-3-oxo-octanoyl-ACPNADP+ oxidoreductase, EC 1.1.1.100
   7-methyl-3-oxo-octanoyl-ACP + proton + Nicotinamide adenine dinucleotide phosphate - reduced ⇌ 7-methyl-3-hydroxy-octanoyl-ACP + Nicotinamide adenine dinucleotide phosphate  (cytosol)
   Genes: ACIN5110_RS17500 or ACIN5110_RS17075 or ACIN5110_RS20735 or ACIN5110_RS21620 or ACIN5110_RS06200 or ACIN5110_RS06135
   MetaNetX MNXR27663

49. 7-methyl-3-hydroxy-octanoyl-ACP hydro-lyase, EC 4.2.1.59
   7-methyl-3-hydroxy-octanoyl-ACP → 7-methyl-trans-oct-2-enoyl-ACP + Water  (cytosol)
   MetaNetX MNXR27664

50. 7-methyl-trans-oct-2-enoyl-ACPNAD+ oxidoreductase (A-specific), EC 1.3.1.9
   7-methyl-trans-oct-2-enoyl-ACP + proton + Nicotinamide adenine dinucleotide - reduced → 7-methyl-octanoyl-ACP + Nicotinamide adenine dinucleotide  (cytosol)
   Genes: ACIN5110_RS09540
   MetaNetX MNXR27714

51. 7-methyl-octanoyl-ACPmalonyl-[acyl-carrier-protein] C-acyltransferase (decarboxylating), EC 2.3.1.41
   7-methyl-octanoyl-ACP + proton + Malonyl-[acyl-carrier protein] → 9-methyl-3-oxo-decanoyl-ACP + acyl carrier protein + Carbon dioxide  (cytosol)
   Genes: unknown gene and ACIN5110_RS12145
   MetaNetX MNXR47563

52. 9-methyl-3-oxo-decanoyl-ACPNADP+ oxidoreductase, EC 1.1.1.100
   9-methyl-3-oxo-decanoyl-ACP + proton + Nicotinamide adenine dinucleotide phosphate - reduced ⇌ 9-methyl-3-hydroxy-decanoyl-ACP + Nicotinamide adenine dinucleotide phosphate  (cytosol)
   Genes: ACIN5110_RS06135 or ACIN5110_RS06200 or ACIN5110_RS21620 or ACIN5110_RS17075 or ACIN5110_RS20735 or ACIN5110_RS17500
   MetaNetX MNXR27667

53. 9-methyl-3-hydroxy-decanoyl-ACP hydro-lyase, EC 4.2.1.59
   9-methyl-3-hydroxy-decanoyl-ACP → 9-methyl-trans-dec-2-enoyl-ACP + Water  (cytosol)
   MetaNetX MNXR27668

54. 9-methyl-trans-dec-2-enoyl-ACPNAD+ oxidoreductase (A-specific), EC 1.3.1.9
   9-methyl-trans-dec-2-enoyl-ACP + proton + Nicotinamide adenine dinucleotide - reduced → 9-methyl-decanoyl-ACP + Nicotinamide adenine dinucleotide  (cytosol)
   Genes: ACIN5110_RS09540
   MetaNetX MNXR27715

55. 9-methyl-decanoyl-ACPmalonyl-[acyl-carrier-protein] C-acyltransferase (decarboxylating), EC 2.3.1.41
   9-methyl-decanoyl-ACP + proton + Malonyl-[acyl-carrier protein] → 11-methyl-3-oxo-dodecanoyl-ACP + acyl carrier protein + Carbon dioxide  (cytosol)
   Genes: unknown gene and ACIN5110_RS12145
   MetaNetX MNXR47564

56. 11-methyl-3-oxo-dodecanoyl-ACPNADP+ oxidoreductase, EC 1.1.1.100
   11-methyl-3-oxo-dodecanoyl-ACP + proton + Nicotinamide adenine dinucleotide phosphate - reduced ⇌ 11-methyl-3-hydroxy-dodecanoyl-ACP + Nicotinamide adenine dinucleotide phosphate  (cytosol)
   Genes: ACIN5110_RS17075 or ACIN5110_RS20735 or ACIN5110_RS17500 or ACIN5110_RS06135 or ACIN5110_RS21620 or ACIN5110_RS06200
   MetaNetX MNXR27671

57. 11-methyl-3-hydroxy-dodecanoyl-ACP hydro-lyase, EC 4.2.1.59
   11-methyl-3-hydroxy-dodecanoyl-ACP → 11-methyl-trans-dodec-2-enoyl-ACP + Water  (cytosol)
   MetaNetX MNXR27672

58. 11-methyl-trans-dodec-2-enoyl-ACPNAD+ oxidoreductase (A-specific), EC 1.3.1.9
   11-methyl-trans-dodec-2-enoyl-ACP + proton + Nicotinamide adenine dinucleotide - reduced → 11-methyl-dodecanoyl-ACP + Nicotinamide adenine dinucleotide  (cytosol)
   Genes: ACIN5110_RS09540
   MetaNetX MNXR27716

59. 4-methyl-3-oxo-hexanoyl-ACPmalonyl-[acyl-carrier-protein] C-acyltransferase (decarboxylating), EC 2.3.1.41
   2-methylbutanoyl-ACP,2-methylbutyryl-ACP + proton + Malonyl-[acyl-carrier protein] → 4-methyl-3-oxo-hexanoyl-ACP + acyl carrier protein + Carbon dioxide  (cytosol)
   Genes: unknown gene and ACIN5110_RS12145
   MetaNetX MNXR47554

60. 4-methyl-3-oxo-hexanoyl-ACPNADP+ oxidoreductase, EC 1.1.1.100
   4-methyl-3-oxo-hexanoyl-ACP + proton + Nicotinamide adenine dinucleotide phosphate - reduced ⇌ 4-methyl-3-hydroxy-hexanoyl-ACP + Nicotinamide adenine dinucleotide phosphate  (cytosol)
   Genes: ACIN5110_RS21620 or ACIN5110_RS06200 or ACIN5110_RS06135 or ACIN5110_RS17500 or ACIN5110_RS17075 or ACIN5110_RS20735
   MetaNetX MNXR27634

61. 4-methyl-3-hydroxy-hexanoyl-ACP hydro-lyase, EC 4.2.1.59
   4-methyl-3-hydroxy-hexanoyl-ACP → 4-methyl-trans-hex-2-enoyl-ACP + Water  (cytosol)
   MetaNetX MNXR27635

62. 4-methyl-trans-hex-2-enoyl-ACPNAD+ oxidoreductase (A-specific), EC 1.3.1.9
   4-methyl-trans-hex-2-enoyl-ACP + proton + Nicotinamide adenine dinucleotide - reduced → 4-methyl-hexanoyl-ACP + Nicotinamide adenine dinucleotide  (cytosol)
   Genes: ACIN5110_RS09540
   MetaNetX MNXR27707

63. 4-methyl-hexanoyl-ACPmalonyl-[acyl-carrier-protein] C-acyltransferase (decarboxylating), EC 2.3.1.41
   4-methyl-hexanoyl-ACP + proton + Malonyl-[acyl-carrier protein] → 6-methyl-3-oxo-octanoyl-ACP + acyl carrier protein + Carbon dioxide  (cytosol)
   Genes: unknown gene and ACIN5110_RS12145
   MetaNetX MNXR47555

64. 6-methyl-3-oxo-octanoyl-ACPNADP+ oxidoreductase, EC 1.1.1.100
   6-methyl-3-oxo-octanoyl-ACP + proton + Nicotinamide adenine dinucleotide phosphate - reduced ⇌ 6-methyl-3-hydroxy-octanoyl-ACP + Nicotinamide adenine dinucleotide phosphate  (cytosol)
   Genes: ACIN5110_RS17500 or ACIN5110_RS17075 or ACIN5110_RS20735 or ACIN5110_RS06200 or ACIN5110_RS21620 or ACIN5110_RS06135
   MetaNetX MNXR27638

65. 6-methyl-3-hydroxy-octanoyl-ACP hydro-lyase, EC 4.2.1.59
   6-methyl-3-hydroxy-octanoyl-ACP → 6-methyl-trans-oct-2-enoyl-ACP + Water  (cytosol)
   MetaNetX MNXR27639

66. 6-methyl-trans-oct-2-enoyl-ACPNAD+ oxidoreductase (A-specific), EC 1.3.1.9
   6-methyl-trans-oct-2-enoyl-ACP + proton + Nicotinamide adenine dinucleotide - reduced → 6-methyl-octanoyl-ACP + Nicotinamide adenine dinucleotide  (cytosol)
   Genes: ACIN5110_RS09540
   MetaNetX MNXR27708